Cell Envelope Biosynthesis in an organism or community that the file does not name
Subsystem of SRR9205698.asm1 (Gibbons-Lab/2021_microbiome_course_data), a genome-scale metabolic model of an organism or community that the file does not name. It holds 45 reactions and 28 genes.
The model file names no subsystems; reactions are grouped by the subsystem or pathway that their identifiers have in BiGG, VMH, KEGG or MetaCyc, so a group may be only a fragment of its pathway.

reaction | equation | compartment | EC | gene rule | PMID
3HAD80: 3-hydroxyacyl-[acyl-carrier-protein] dehydratase (n-C8:0) | (R)-3-Hydroxyoctanoyl-[acyl-carrier protein] → H2O + Trans-Oct-2-enoyl-[acyl-carrier protein] | cytosol | 2.3.1.-, 2.3.1.85, 2.3.1.86, 4.2.1.58, 4.2.1.59, 4.2.1.61 | k141_22_10 | -
EAR80x: Enoyl-[acyl-carrier-protein] reductase (NADH) (n-C8:0) | H+ + Nicotinamide adenine dinucleotide - reduced + Trans-Oct-2-enoyl-[acyl-carrier protein] → Nicotinamide adenine dinucleotide + Octanoyl-ACP (n-C8:0ACP) | cytosol | 2.3.1.- | k141_19_20 | -
FA80ACPHi: Fatty-acyl-ACP hydrolase | H2O + Octanoyl-ACP (n-C8:0ACP) → Acyl carrier protein + H+ + Octanoate (n-C8:0) | cytosol | 3.1.2.21 | - | -
AACPS2: Acyl-[acyl-carrier-protein] synthetase  (n-C14:1) | Acyl carrier protein + ATP + Tetradecenoate (n-C14:1) → AMP + Diphosphate + Cis-tetradec-7-enoyl-[acyl-carrier protein] (n-C14:1) | cytosol | 6.2.1.20 | k141_47_32 or k141_57_9 | -
AACPS4: Acyl-[acyl-carrier-protein] synthetase  (n-C16:1) | Acyl carrier protein + ATP + Hexadecenoate (n-C16:1) → AMP + Cis-hexadec-9-enoyl-[acyl-carrier protein] (n-C16:1) + Diphosphate | cytosol | - | k141_47_32 or k141_57_9 | -
AACPS7: Acyl-[acyl-carrier-protein] synthetase  (n-C12:0) | Acyl carrier protein + ATP + Dodecanoate (n-C12:0) → AMP + Dodecanoyl-ACP (n-C12:0ACP) + Diphosphate | cytosol | 6.2.1. | k141_47_32 or k141_57_9 | -
AACPS9: Acyl-[acyl-carrier-protein] synthetase  (n-C8:0) | Acyl carrier protein + ATP + Octanoate (n-C8:0) → AMP + Octanoyl-ACP (n-C8:0ACP) + Diphosphate | cytosol | 6.2.1. | k141_47_32 or k141_57_9 | -
ALAALAr: D-alanine-D-alanine ligase (reversible) | 2 D-Alanine + ATP ⇌ ADP + D-Alanyl-D-alanine + H+ + Phosphate | cytosol | 6.3.2.4 | k141_28_163 or k141_37_130 | -
UGMDDS: UDP-N-acetylmuramoyl-L-alanyl-D-glutamyl-meso-2,6-diaminopimeloyl-D-alanyl-D-alanine synthetase | D-Alanyl-D-alanine + ATP + UDP-N-acetylmuramoyl-L-alanyl-D-gamma-glutamyl-meso-2,6-diaminopimelate → ADP + H+ + Phosphate + UDP-N-acetylmuramoyl-L-alanyl-D-glutamyl-meso-2,6-diaminopimeloyl-D-alanyl-D-alanine | cytosol | 6.3.2.10 | k141_60_16 | -
PAPPT3: Phospho-N-acetylmuramoyl-pentapeptide-transferase (meso-2,6-diaminopimelate) | Undecaprenyl phosphate + UDP-N-acetylmuramoyl-L-alanyl-D-glutamyl-meso-2,6-diaminopimeloyl-D-alanyl-D-alanine → Undecaprenyl-diphospho-N-acetylmuramoyl-L-alanyl-D-glutamyl-meso-2,6-diaminopimeloyl-D-alanyl-D-alanine + UMP | cytosol | 2.7.8.13 | k141_37_408 | -
UAGPT3: UDP-N-acetylglucosamine-N-acetylmuramyl-(pentapeptide)pyrophosphoryl-undecaprenol N-acetylglucosamine transferase | UDP-N-acetyl-D-glucosamine + Undecaprenyl-diphospho-N-acetylmuramoyl-L-alanyl-D-glutamyl-meso-2,6-diaminopimeloyl-D-alanyl-D-alanine → H+ + Undecaprenyl-diphospho-N-acetylmuramoyl-(N-acetylglucosamine)-L-ala-D-glu-meso-2,6-diaminopimeloyl-D-ala-D-ala + UDP | cytosol | 2.4.1.227 | k141_37_190 | -
FACOAL100t2pp: Fatty-acid-CoA ligase (decanoate transport via vectoral Co-A coupling) | ATP [cytosol] + Coenzyme A [cytosol] + Decanoate (n-C10:0) [periplasm] + H+ [periplasm] → AMP [cytosol] + Decanoyl-CoA (n-C10:0CoA) [cytosol] + H+ [cytosol] + Diphosphate [cytosol] | several | - | k141_1_173 or k141_28_73 or k141_42_161 or k141_47_32 | -
FACOAE100: Fatty-acid-CoA thioesterase (decanoate) | Decanoyl-CoA (n-C10:0CoA) + H2O → Coenzyme A + Decanoate (n-C10:0) + H+ | cytosol | 3.1.2.2 | - | -
FACOAL120t2pp: Fatty-acid-CoA ligase (dodecanoate transport via vectoral Co-A coupling) | ATP [cytosol] + Coenzyme A [cytosol] + Dodecanoate (n-C12:0) [periplasm] + H+ [periplasm] → AMP [cytosol] + Dodecanoyl-CoA (n-C12:0CoA) [cytosol] + H+ [cytosol] + Diphosphate [cytosol] | several | - | k141_1_173 or k141_28_73 or k141_42_161 or k141_47_32 | -
FACOAE120: Fatty-acid-CoA thioesterase (dodecanoate) | Dodecanoyl-CoA (n-C12:0CoA) + H2O → Coenzyme A + Dodecanoate (n-C12:0) + H+ | cytosol | 3.1.2.2 | - | -
FACOAL140t2pp: Fatty-acid-CoA ligase (tetradecanoate transport via vectoral Co-A coupling) | ATP [cytosol] + Coenzyme A [cytosol] + H+ [periplasm] + Tetradecanoate (n-C14:0) [periplasm] → AMP [cytosol] + H+ [cytosol] + Diphosphate [cytosol] + Tetradecanoyl-CoA (n-C14:0CoA) [cytosol] | several | - | k141_1_173 or k141_28_73 or k141_42_161 or k141_47_32 | -
FACOAE140: Fatty-acid-CoA thioesterase (tetradecanoate) | H2O + Tetradecanoyl-CoA (n-C14:0CoA) → Coenzyme A + H+ + Tetradecanoate (n-C14:0) | cytosol | 3.1.2.2 | - | -
FACOAL141t2pp: Fatty-acid-CoA ligase (tetradecenoate transport via vectoral Co-A coupling) | ATP [cytosol] + Coenzyme A [cytosol] + H+ [periplasm] + Tetradecenoate (n-C14:1) [periplasm] → AMP [cytosol] + H+ [cytosol] + Diphosphate [cytosol] + Tetradecenoyl-CoA (n-C14:1CoA) [cytosol] | several | - | k141_1_173 or k141_28_73 or k141_42_161 or k141_47_32 | -
FACOAE141: Fatty-acid-CoA thioesterase (tetradecenoate) | H2O + Tetradecenoyl-CoA (n-C14:1CoA) → Coenzyme A + H+ + Tetradecenoate (n-C14:1) | cytosol | - | - | -
FACOAL160t2pp: Fatty-acid-CoA ligase (hexadecanoate transport via vectoral Co-A coupling) | ATP [cytosol] + Coenzyme A [cytosol] + H+ [periplasm] + Hexadecanoate (n-C16:0) [periplasm] → AMP [cytosol] + H+ [cytosol] + Palmitoyl-CoA (n-C16:0CoA) [cytosol] + Diphosphate [cytosol] | several | - | k141_1_173 or k141_28_73 or k141_42_161 or k141_47_32 | -
FACOAE160: Fatty-acid-CoA thioesterase (hexadecanoate) | H2O + Palmitoyl-CoA (n-C16:0CoA) → Coenzyme A + H+ + Hexadecanoate (n-C16:0) | cytosol | 3.1.2.2, 3.1.2.22 | - | -
FACOAL161t2pp: Fatty-acid-CoA ligase (hexadecenoate transport via vectoral Co-A coupling) | ATP [cytosol] + Coenzyme A [cytosol] + H+ [periplasm] + Hexadecenoate (n-C16:1) [periplasm] → AMP [cytosol] + H+ [cytosol] + Hexadecenoyl-CoA (n-C16:1CoA) [cytosol] + Diphosphate [cytosol] | several | - | k141_1_173 or k141_28_73 or k141_42_161 or k141_47_32 | -
FACOAE161: Fatty-acid-CoA thioesterase (hexadecenoate) | H2O + Hexadecenoyl-CoA (n-C16:1CoA) → Coenzyme A + H+ + Hexadecenoate (n-C16:1) | cytosol | - | - | -
FACOAL180t2pp: Fatty-acid-CoA ligase (octadecanoate transport via vectoral Co-A coupling) | ATP [cytosol] + Coenzyme A [cytosol] + H+ [periplasm] + Octadecanoate (n-C18:0) [periplasm] → AMP [cytosol] + H+ [cytosol] + Diphosphate [cytosol] + Stearoyl-CoA (n-C18:0CoA) [cytosol] | several | - | k141_1_173 or k141_28_73 or k141_42_161 or k141_47_32 | -
FACOAE180: Fatty-acid-CoA thioesterase (octadecanoate) | H2O + Stearoyl-CoA (n-C18:0CoA) → Coenzyme A + H+ + Octadecanoate (n-C18:0) | cytosol | 3.1.2.2 | - | -
FACOAL181t2pp: Fatty-acid-CoA ligase (octadecenoate transport via vectoral Co-A coupling) | ATP [cytosol] + Coenzyme A [cytosol] + H+ [periplasm] + Octadecenoate (n-C18:1) [periplasm] → AMP [cytosol] + H+ [cytosol] + Octadecenoyl-CoA (n-C18:1CoA) [cytosol] + Diphosphate [cytosol] | several | - | k141_1_173 or k141_28_73 or k141_42_161 or k141_47_32 | -
FACOAE181: Fatty-acid-CoA thioesterase (octadecenoate) | H2O + Octadecenoyl-CoA (n-C18:1CoA) → Coenzyme A + H+ + Octadecenoate (n-C18:1) | cytosol | - | - | -
FACOAL60t2pp: Fatty-acid-CoA ligase (hexanoate transport via vectoral Co-A coupling) | ATP [cytosol] + Coenzyme A [cytosol] + H+ [periplasm] + Hexanoate (n-C6:0) [periplasm] → AMP [cytosol] + H+ [cytosol] + Hexanoyl-CoA (n-C6:0CoA) [cytosol] + Diphosphate [cytosol] | several | - | k141_1_173 or k141_28_73 or k141_42_161 or k141_47_32 | -
FACOAE60: Fatty-acid-CoA thioesterase (hexanoate) | H2O + Hexanoyl-CoA (n-C6:0CoA) → Coenzyme A + H+ + Hexanoate (n-C6:0) | cytosol | - | - | -
FACOAL80t2pp: Fatty-acid-CoA ligase (octanoate transport via vectoral Co-A coupling) | ATP [cytosol] + Coenzyme A [cytosol] + H+ [periplasm] + Octanoate (n-C8:0) [periplasm] → AMP [cytosol] + H+ [cytosol] + Octanoyl-CoA (n-C8:0CoA) [cytosol] + Diphosphate [cytosol] | several | - | k141_1_173 or k141_28_73 or k141_42_161 or k141_47_32 | -
G1PACT: Glucosamine-1-phosphate N-acetyltransferase | Acetyl-CoA + D-Glucosamine 1-phosphate → N-Acetyl-D-glucosamine 1-phosphate + Coenzyme A + H+ | cytosol | 2.3.1.157, 2.3.1.4 | k141_33_7 | -
UAGDP: UDP-N-acetylglucosamine diphosphorylase | N-Acetyl-D-glucosamine 1-phosphate + H+ + UTP → Diphosphate + UDP-N-acetyl-D-glucosamine | cytosol | 2.7.7.23 | k141_33_7 | -
UAGCVT: UDP-N-acetylglucosamine 1-carboxyvinyltransferase | Phosphoenolpyruvate + UDP-N-acetyl-D-glucosamine → Phosphate + UDP-N-acetyl-3-O-(1-carboxyvinyl)-D-glucosamine | cytosol | 2.5.1.7 | k141_17_99 | -
UAPGR: UDP-N-acetylenolpyruvoylglucosamine reductase | H+ + Nicotinamide adenine dinucleotide phosphate - reduced + UDP-N-acetyl-3-O-(1-carboxyvinyl)-D-glucosamine → Nicotinamide adenine dinucleotide phosphate + UDP-N-acetylmuramate | cytosol | 1.3.1.98 | k141_65_58 | -
UAMAS: UDP-N-acetylmuramoyl-L-alanine synthetase | L-Alanine + ATP + UDP-N-acetylmuramate → ADP + H+ + Phosphate + UDP-N-acetylmuramoyl-L-alanine | cytosol | 6.3.2.8 | k141_37_189 | -
UAMAGS: UDP-N-acetylmuramoyl-L-alanyl-D-glutamate synthetase | ATP + D-Glutamate + UDP-N-acetylmuramoyl-L-alanine → ADP + H+ + Phosphate + UDP-N-acetylmuramoyl-L-alanyl-D-glutamate | cytosol | 6.3.2.9 | k141_37_407 | -
UAAGDS: UDP-N-acetylmuramoyl-L-alanyl-D-glutamyl-meso-2,6-diaminopimelate synthetase | Meso-2,6-Diaminoheptanedioate + ATP + UDP-N-acetylmuramoyl-L-alanyl-D-glutamate → ADP + H+ + Phosphate + UDP-N-acetylmuramoyl-L-alanyl-D-gamma-glutamyl-meso-2,6-diaminopimelate | cytosol | 6.3.2.13 | k141_37_409 | -
GALUi: UTP-glucose-1-phosphate uridylyltransferase (irreversible) | D-Glucose 1-phosphate + H+ + UTP → Diphosphate + UDPglucose | cytosol | 2.7.7.64, 2.7.7.9 | k141_30_1 | -
GF6PTA: Glutamine-fructose-6-phosphate transaminase | D-Fructose 6-phosphate + L-Glutamine → D-Glucosamine 6-phosphate + L-Glutamate | cytosol | 2.6.1.16 | k141_28_18 | -
PGAMT: Phosphoglucosamine mutase | D-Glucosamine 1-phosphate ⇌ D-Glucosamine 6-phosphate | cytosol | 5.4.2.10 | k141_28_187 or k141_28_22 | -
GLUR: Glutamate racemase | D-Glutamate ⇌ L-Glutamate | cytosol | 5.1.1.3 | k141_48_96 | -
MAN1PT2: Mannose-1-phosphate guanylyltransferase (GDP) | GDP + H+ + D-Mannose 1-phosphate → GDP-D-mannose + Phosphate | cytosol | 2.7.7.22 | k141_30_1 or k141_60_14 | -
MI1PP: Myo-inositol 1-phosphatase | H2O + 1D-myo-Inositol 1-phosphate → Myo-Inositol + Phosphate | cytosol | 3.1.3.25 | k141_14_34 or k141_28_19 | -
UDCPDP: Undecaprenyl-diphosphatase | H2O + Undecaprenyl diphosphate → H+ + Phosphate + Undecaprenyl phosphate | cytosol | - | k141_37_175 or k141_37_70 | -
UDCPDPex: Undecaprenyl-diphosphatase (periplasm) | H2O + Undecaprenyl diphosphate → H+ + Phosphate + Undecaprenyl phosphate | extracellular space | - | k141_37_175 | -